data_sd07 (SysBioInra/RBApy): Glutathione metabolism
Organism: Synechocystis sp. PCC 6803
3 reactions and 4 genes.

- D-Glucose 6-phosphate + Nicotinamide adenine dinucleotide phosphate → H+ + Nicotinamide adenine dinucleotide phosphate - reduced + 6-phospho-D-glucono-1,5-lactone in the cytosplasm. beta-D-Glucose-6-phosphate_NADP+ 1-oxoreductase (EC 1.1.1.49), encoded by slr1843.
- Hydrogen peroxide + 2 Reduced glutathione ⇌ 2 H2O + Oxidized glutathione in the cytosplasm. glutathione peridoxase (EC 1.11.1.9), encoded by slr1992 or slr1171.
- H2O + Reduced glutathione → L-Glutamate + Cys-Gly in the cytosplasm. glutathione hydralase (periplasmic) (EC 2.3.2.2), encoded by slr1269.